UMP biosynthesis III in Pseudoflavonifractor capillosus ATCC 29799
Subsystem of Generated by homology with MetaCyc database (JunGeng/Microbiota-D3), a genome-scale metabolic model of Pseudoflavonifractor capillosus ATCC 29799. It holds 4 reactions and 6 genes.

1. dihydroorotase;dihydrooratase, EC 3.5.2.3
   (S)-dihydroorotate + H2O ⇌ N-carbamoyl-L-aspartate + H+  (system)
   Genes: WP_006574639.1

2. carbamoyl phosphate synthase;carbamoyl-phosphate synthetase;carbamoyl phosphate synthetase;glutamine-dependent carbamoyl-phosphate synthase;carbamoyl-phosphate synthase (glutamine-hydrolysing), EC 6.3.5.5
   2 ATP + L-glutamine + hydrogencarbonate + H2O → 2 ADP + carbamoyl phosphate + L-glutamate + 2 H+ + phosphate  (system)
   Genes: WP_006571542.1 or WP_083870376.1

3. dihydroorotate dehydrogenase, EC 1.3.1.14
   (S)-dihydroorotate + NAD+ → NADH + orotate + H+  (system)
   Genes: WP_006574637.1 or WP_086005868.1

4. orotate phosphoribosyltransferase, EC 2.4.2.10
   orotidine 5'-phosphate + diphosphate ⇌ orotate + 5-phospho-alpha-D-ribose 1-diphosphate  (system)
   Genes: WP_006574073.1